Lactobacillus reuteri strain KLR2002 (Tjmoutinho/Lactobacillus): Peptidoglycan biosynthesis
Organism: Limosilactobacillus reuteri
7 reactions and 4 genes.
The model file names no subsystems; reactions are grouped by the subsystem or pathway that their identifiers have in BiGG, VMH, KEGG or MetaCyc, so a group may be only a fragment of its pathway.

reaction | equation | compartment | EC | gene rule | PMID
rxn02009_c: UDP-N-acetylmuramoyl-L-alanyl-D-glutamate:L-lysine gamma-ligase (ADP-forming) | ATP + L-Lysine + UDP-N-acetylmuramoyl-L-alanyl-D-glutamate <=> ADP + Phosphate + H+ + UDP-N-acetylmuramoyl-L-alanyl-D-glutamyl-L-lysine | cytosol | 6.3.2.7 | 1598_._296_._peg_._425 | -
rxn03901_c: Undecaprenyl-diphosphate phosphohydrolase | H2O + Bactoprenyl diphosphate => Phosphate + 2 H+ + Undecaprenylphosphate | cytosol | 3.6.1.27 | - | -
rxn03903_c: UDPMurAc(oyl-L-Ala-D-gamma-Glu-L-Lys-D-Ala-D-Ala):undecaprenyl-phosphate phospho-N-acetylmuramoyl-pentapeptide-transferase | Undecaprenylphosphate + UDPMurAc(oyl-L-Ala-D-gamma-Glu-L-Lys-D-Ala-D-Ala) <=> UMP + MurAc(oyl-L-Ala-D-gamma-Glu-L-Lys-D-Ala-D-Ala)-diphospho- undecaprenol | cytosol | 2.7.8.13 | 1598_._296_._peg_._595 | -
rxn03904_c: UDP-N-acetylmuramoyl-L-alanyl-gamma-D-glutamyl-meso-2,6-diaminopimeloyl-D-alanyl-D-alanine:undecaprenyl-phosphate phospho-N-acetylmuramoyl-pentapeptide-transferase | Undecaprenylphosphate + UDP-N-acetylmuramoyl-L-alanyl-D-glutamyl-6-carboxy-L-lysyl-D-alanyl- D-alanine <=> UMP + Undecaprenyl-diphospho-N-acetylmuramoyl-L-alanyl-D-glutamyl-meso-2-6-diaminopimeloyl-D-alanyl-D-alanine | cytosol | 2.7.8.13 | 1598_._296_._peg_._595 | -
rxn03408_c: UDP-N-acetyl-D-glucosamine:undecaprenyl-diphospho-N-acetylmuramoyl-L-alanyl-gamma-D-glutamyl-meso-2,6-diaminopimeloyl-D-alanyl-D-alanine 4-beta-N-acetylglucosaminlytransferase | UDP-N-acetylglucosamine + Undecaprenyl-diphospho-N-acetylmuramoyl-L-alanyl-D-glutamyl-meso-2-6-diaminopimeloyl-D-alanyl-D-alanine <=> UDP + Undecaprenyl-diphospho-N-acetylmuramoyl--N-acetylglucosamine-L-ala-D-glu-meso-2-6-diaminopimeloyl-D-ala-D-ala | cytosol | 2.4.1.227 | 1598_._296_._peg_._593 | -
rxn03933_c: UDP-N-acetyl-D-glucosamine:N-acetyl-alpha-D-muramyl(oyl-L-Ala-gamma-D-Glu-L-Lys-D-Ala-D-Ala)-diphosphoundecaprenol 4-beta-N-acetylglucosaminlytransferase | UDP-N-acetylglucosamine + MurAc(oyl-L-Ala-D-gamma-Glu-L-Lys-D-Ala-D-Ala)-diphospho- undecaprenol <=> UDP + Undecaprenyl-diphospho-N-acetylmuramoyl-(N-acetylglucosamine)-L-alanyl-gamma-D-glutamyl-L-lysyl-D-alanyl-D-alanine | cytosol | 2.4.1.227 | 1598_._296_._peg_._593 | -
rxn03407_c: Undecaprenyl-diphospho-N-acetylmuramoyl-(N-acetylglucosamine)-L-alanyl-gamma-D-glutamyl-L-lysyl-D-alanyl-D-alanine:ammonia ligase (ADP-forming) | ATP + NH3 + Undecaprenyl-diphospho-N-acetylmuramoyl-(N-acetylglucosamine)-L-alanyl-gamma-D-glutamyl-L-lysyl-D-alanyl-D-alanine => ADP + Phosphate + H+ + Undecaprenyl-diphospho-N-acetylmuramoyl-(N-acetylglucosamine)-L-alanyl-D-isoglutaminyl-L-lysyl-D-alanyl-D-alanine | cytosol | 6.3.5.- | 1598_._296_._peg_._433 | -